A KEGG organism pathway
Organism: Corynebacterium diphtheriae INCA 402 (Prokaryotes > Bacteria > Actinomycetota > Corynebacterium)
Projected from a reference pathway through KEGG orthologs, so not all of it need apply to this organism.

Reactions:
  Succinate semialdehyde => Succinate. Succinate semialdehyde + NAD+ + H2O <=> Succinate + NADH + H+ (R00713, EC 1.2.1.16). Catalysed by succinate-semialdehyde dehydrogenase / glutarate-semialdehyde dehydrogenase: CDB402_0720, CDB402_2191.
  Succinate semialdehyde => Succinate. Succinate semialdehyde + NADP+ + H2O <=> Succinate + NADPH + H+ (R00714, EC 1.2.1.16, 1.2.1.79). Catalysed by succinate-semialdehyde dehydrogenase / glutarate-semialdehyde dehydrogenase: CDB402_0720, CDB402_2191.
  L-Glutamate <=> Ammonia + 2-Oxoglutarate. L-Glutamate + NADP+ + H2O <=> 2-Oxoglutarate + Ammonia + NADPH + H+ (R00248, EC 1.4.1.4). Catalysed by glutamate dehydrogenase (NADP+): gdh (CDB402_1452).
  L-Glutamate => L-Glutamine. ATP + L-Glutamate + Ammonia <=> ADP + Orthophosphate + L-Glutamine (R00253, EC 6.3.1.2). Catalysed by glutamine synthetase: glnA1 (CDB402_1547), glnA2 (CDB402_1560).
  L-Glutamine => Ammonia + L-Glutamate. L-Glutamine + H2O <=> L-Glutamate + Ammonia (R00256, EC 6.3.5.5). Catalysed by carbamoyl-phosphate synthase large subunit: carB (CDB402_1235); carbamoyl-phosphate synthase small subunit: carA (CDB402_1236).
  L-Glutamine => Carbamoyl phosphate. 2 ATP + L-Glutamine + HCO3- + H2O <=> 2 ADP + Orthophosphate + L-Glutamate + Carbamoyl phosphate (R00575, EC 6.3.5.5). Catalysed by carbamoyl-phosphate synthase large subunit: carB; carbamoyl-phosphate synthase small subunit: carA.
  L-Glutamine => D-Glucosamine 6-phosphate. L-Glutamine + D-Fructose 6-phosphate <=> L-Glutamate + D-Glucosamine 6-phosphate (R00768, EC 2.6.1.16). Catalysed by glutamine---fructose-6-phosphate transaminase (isomerizing): glmS (CDB402_1591).
  L-Glutamine => 5-Phosphoribosylamine. 5-Phosphoribosylamine + Diphosphate + L-Glutamate <=> L-Glutamine + 5-Phospho-alpha-D-ribose 1-diphosphate + H2O (R01072, EC 2.4.2.14). Catalysed by amidophosphoribosyltransferase: purF (CDB402_1785).
  L-Alanine <=> Pyruvate. L-Alanine + 2-Oxoglutarate <=> Pyruvate + L-Glutamate (R00258, EC 2.6.1.2). Catalysed by alanine-synthesizing transaminase: alaT (CDB402_1999).
  L-Aspartate => Oxaloacetate. L-Aspartate + H2O + Oxygen <=> Oxaloacetate + Ammonia + Hydrogen peroxide (R00357, EC 1.4.3.16). Catalysed by L-aspartate oxidase: nadB (CDB402_2105).
  L-Asparagine => L-Aspartate. L-Asparagine + H2O <=> L-Aspartate + Ammonia (R00485, EC 3.5.1.1). Catalysed by L-asparaginase: CDB402_0404, ansA (CDB402_1491).
  L-Aspartate => Fumarate. L-Aspartate <=> Fumarate + Ammonia (R00490, EC 4.3.1.1). Catalysed by aspartate ammonia-lyase: aspA (CDB402_1163).
  L-Aspartate <=> L-Asparagine. ATP + L-Aspartate + L-Glutamine + H2O <=> AMP + Diphosphate + L-Asparagine + L-Glutamate (R00578, EC 6.3.5.4). Catalysed by asparagine synthase (glutamine-hydrolysing): ltsA (CDB402_1533).
  L-Aspartate => N6-(1,2-Dicarboxyethyl)-AMP. GTP + IMP + L-Aspartate <=> GDP + Orthophosphate + N6-(1,2-Dicarboxyethyl)-AMP (R01135, EC 6.3.4.4). Catalysed by adenylosuccinate synthase: purA (CDB402_1917).
  N6-(1,2-Dicarboxyethyl)-AMP => Fumarate. N6-(1,2-Dicarboxyethyl)-AMP <=> Fumarate + AMP (R01083, EC 4.3.2.2). Catalysed by adenylosuccinate lyase: purB (CDB402_1795).
  L-Aspartate => N-Carbamoyl-L-aspartate. Carbamoyl phosphate + L-Aspartate <=> Orthophosphate + N-Carbamoyl-L-aspartate (R01397, EC 2.1.3.2). Catalysed by aspartate carbamoyltransferase catalytic subunit: pyrB (CDB402_1238).
  L-Aspartate => N-(L-Arginino)succinate. ATP + L-Citrulline + L-Aspartate <=> AMP + Diphosphate + N-(L-Arginino)succinate (R01954, EC 6.3.4.5). Catalysed by argininosuccinate synthase: argG (CDB402_1060).
  N-(L-Arginino)succinate => Fumarate. N-(L-Arginino)succinate <=> Fumarate + L-Arginine (R01086, EC 4.3.2.1). Catalysed by argininosuccinate lyase: argH (CDB402_1061).

The pathway described above: Alanine, aspartate and glutamate metabolism - Corynebacterium diphtheriae INCA 402
KEGG pathway cdh00250
Class: Metabolism > Amino acid metabolism
